One subsystem of AGORA2 Staphylococcus aureus M1061, a genome-scale metabolic model of Staphylococcus aureus M1061, version 2.01: 6 reactions and 5 genes.

- Dimethylallyl diphosphate + Isopentenyl diphosphate -> Geranyl diphosphate + Diphosphate in the cytosol. Dimethylallyltranstransferase (EC 2.5.1.1), encoded by unknown genes and WUW_RS14645 and unknown gene.
- Geranyl diphosphate + Isopentenyl diphosphate -> Farnesyl diphosphate + Diphosphate in the cytosol. Geranyltranstransferase (EC 2.5.1.10), encoded by unknown genes and WUW_RS14645 and unknown gene.
- 2 Farnesyl diphosphate -> Dehydrosqualene + 2 Diphosphate in the cytosol. farnesyl-diphosphate:farnesyl-diphosphate farnesyltransferase (4,4-diapophytoene forming), encoded by WUW_RS06030.
- Farnesyl diphosphate + Isopentenyl diphosphate -> 2-trans,6-trans,10-trans-geranylgeranyl diphosphate(3-) + Diphosphate in the cytosol. Farnesyltranstransferase (EC 2.5.1.29), encoded by WUW_RS14390 or WUW_RS14400.
- Farnesyl diphosphate + Isopentenyl diphosphate -> Diphosphate + trans,trans,cis-Geranylgeranyl diphosphate in the cytosol. Farnesyltranstransferase (Trans, Trans, Cis-Geranylgeranyl Diphosphate-Generating) (EC 2.5.1.-), encoded by WUW_RS13370.
- CoA + (R)-mevalonate + 2 NADP+ <-> 2 H+ + Hydroxymethylglutaryl-CoA + 2 NADPH in the cytosol. (R)-Mevalonate:NADP+ Oxidoreductase (Coa Acylating) (EC 1.1.1.34), no gene assigned.

Subsystem: Cholesterol metabolism